Bile acid metabolism in Salmonella enterica subsp enterica serovar Agona str 33 A 05
Subsystem of AGORA2 Salmonella enterica subsp enterica serovar Agona str 33 A 05, a genome-scale metabolic model of Salmonella enterica subsp enterica serovar Agona str 33 A 05, version 2.01. It holds 3 reactions and 2 genes.

reaction | equation | compartment | EC | gene rule | PMID
GDCABSHepp: Glycodeoxycholate hydrolysis by bile salt hydrolase (EC 3.5.1.24), periplasmatic | Glycodeoxycholic Acid + Water -> deoxycholic acid + Glycine + proton | periplasm | - | - | -
HC01459OR: rxn03289 | 3alpha,7alpha,12alpha,24-Tetrahydroxy-5beta-cholestanoyl-CoA + Nicotinamide adenine dinucleotide <-> 3alpha,7alpha,12alpha-trihydroxy-24-oxo-5beta-cholestan-26-oyl-CoA(4-) + proton + Nicotinamide adenine dinucleotide - reduced | cytosol | - | SA33_RS20085 or SA33_RS21365 | -
TDCABSHepp: Taurodeoxycholate hydrolysis by bile salt hydrolase (EC 3.5.1.24), periplasmatic | Water + Taurodeoxycholic acid -> deoxycholic acid + Taurine | periplasm | - | - | -